One subsystem of akk_GCF_000020225.1 (Zhangjyfree/fast-mic-manuscript), a genome-scale metabolic model of an organism or community that the file does not name: 4 reactions and 3 genes.

1. Glycerol:NAD+ oxidoreductase, EC 1.1.1.21
   NAD + Glycerol ⇌ H+ + NADH + D-Glyceraldehyde  (cytosol)
   Genes: NC_010655_1_1529 or NC_010655_1_1785 or NC_010655_1_1809

2. L-Leucine:2-oxoglutarate aminotransferase, EC 2.6.1.42
   2-Oxoglutarate + L-Leucine ⇌ L-Glutamate + 4MOP  (cytosol)

3. L-Valine:2-oxoglutarate aminotransferase, EC 2.6.1.42
   2-Oxoglutarate + L-Valine ⇌ L-Glutamate + 3-Methyl-2-oxobutanoate  (cytosol)

4. L-Isoleucine:2-oxoglutarate aminotransferase, EC 2.6.1.42
   2-Oxoglutarate + L-Isoleucine ⇌ L-Glutamate + 3MOP  (cytosol)

Subsystem: L-valine degradation II